Cardiolipin Biosynthesis CL(12:0/i-15:0/i-17:0/18:2(9Z,11Z)) (SMP0268468)

Organism: Mus musculus
Category: Metabolite Pathway / Metabolic

Summary
Cardiolipin (CL) is an important component of the inner mitochondrial membrane where it constitutes about 20% of the total lipid composition. It is essential for the optimal function of numerous enzymes that are involved in mitochondrial energy metabolism (Wikipedia). Cardiolipin biosynthesis occurs mainly in the mitochondria, but there also exists an alternative synthesis route for CDP-diacylglycerol that takes place in the endoplasmic reticulum. This second route may supplement this pathway. All membrane-localized enzymes are coloured dark green in the image. First, dihydroxyacetone phosphate (or glycerone phosphate) from glycolysis is used by the cytosolic enzyme glycerol-3-phosphate dehydrogenase [NAD(+)] to synthesize sn-glycerol 3-phosphate. Second, the mitochondrial outer membrane enzyme glycerol-3-phosphate acyltransferase esterifies an acyl-group to the sn-1 position of sn-glycerol 3-phosphate to form 1-acyl-sn-glycerol 3-phosphate (lysophosphatidic acid or LPA). Third, the enzyme 1-acyl-sn-glycerol-3-phosphate acyltransferase converts LPA into phosphatidic acid (PA or 1,2-diacyl-sn-glycerol 3-phosphate) by esterifying an acyl-group to the sn-2 position of the glycerol backbone. PA is then transferred to the inner mitochondrial membrane to continue cardiolipin synthesis. Fourth, magnesium-dependent phosphatidate cytidylyltransferase catalyzes the conversion of PA into CDP-diacylglycerol. Fifth, CDP-diacylglycerol--glycerol-3-phosphate 3-phosphatidyltransferase synthesizes phosphatidylglycerophosphate (PGP). Sixth, phosphatidylglycerophosphatase and protein-tyrosine phosphatase dephosphorylates PGP to form phosphatidylglycerol (PG). Last, cardiolipin synthase catalyzes the synthesis of cardiolipin by transferring a phosphatidyl group from a second CDP-diacylglycerol to PG. It requires a divalent metal cation cofactor.

References
PMID 3027100, PMID 3755721, PMID 3015943, PMID 1721057, PMID 16682971, PMID 16141072